Cardiolipin Biosynthesis CL(16:1(9Z)/18:4(6Z,9Z,12Z,15Z)/22:6(4Z,7Z,10Z,13Z,16Z,19Z)/18:4(6Z,9Z,12Z,15Z)) (SMP0284896)

Organism: Mus musculus
Category: Metabolite Pathway / Metabolic

Description
Cardiolipin (CL) is an important component of the inner mitochondrial membrane where it constitutes about 20% of the total lipid composition. It is essential for the optimal function of numerous enzymes that are involved in mitochondrial energy metabolism (Wikipedia). Cardiolipin biosynthesis occurs mainly in the mitochondria, but there also exists an alternative synthesis route for CDP-diacylglycerol that takes place in the endoplasmic reticulum. This second route may supplement this pathway. All membrane-localized enzymes are coloured dark green in the image. First, dihydroxyacetone phosphate (or glycerone phosphate) from glycolysis is used by the cytosolic enzyme glycerol-3-phosphate dehydrogenase [NAD(+)] to synthesize sn-glycerol 3-phosphate. Second, the mitochondrial outer membrane enzyme glycerol-3-phosphate acyltransferase esterifies an acyl-group to the sn-1 position of sn-glycerol 3-phosphate to form 1-acyl-sn-glycerol 3-phosphate (lysophosphatidic acid or LPA). Third, the enzyme 1-acyl-sn-glycerol-3-phosphate acyltransferase converts LPA into phosphatidic acid (PA or 1,2-diacyl-sn-glycerol 3-phosphate) by esterifying an acyl-group to the sn-2 position of the glycerol backbone. PA is then transferred to the inner mitochondrial membrane to continue cardiolipin synthesis. Fourth, magnesium-dependent phosphatidate cytidylyltransferase catalyzes the conversion of PA into CDP-diacylglycerol. Fifth, CDP-diacylglycerol--glycerol-3-phosphate 3-phosphatidyltransferase synthesizes phosphatidylglycerophosphate (PGP). Sixth, phosphatidylglycerophosphatase and protein-tyrosine phosphatase dephosphorylates PGP to form phosphatidylglycerol (PG). Last, cardiolipin synthase catalyzes the synthesis of cardiolipin by transferring a phosphatidyl group from a second CDP-diacylglycerol to PG. It requires a divalent metal cation cofactor.

References
PMID 3027100, PMID 3755721, PMID 3015943, PMID 1721057, PMID 16682971, PMID 16141072